One subsystem of SRR9274656.asm1 (Gibbons-Lab/2021_microbiome_course_data), a genome-scale metabolic model of an organism or community that the file does not name: 13 reactions and 6 genes.
The model file names no subsystems; reactions are grouped by the subsystem or pathway that their identifiers have in BiGG, VMH, KEGG or MetaCyc, so a group may be only a fragment of its pathway.

1. N-Acetylneuraminate pyruvate-lyase, EC 2.5.1.56
   N-Acetyl-D-mannosamine + H2O + Phosphoenolpyruvate <-> N-Acetylneuraminate + Phosphate  (cytosol)
   Genes: k141_28_625

2. Murein D,D-carboxypeptidase (murein5p3p) (periplasm), EC 3.4.16.4
   H2O + Two linked disacharide pentapeptide and tripeptide murein units (uncrosslinked, middle of chain) -> D-Alanine + Two linked disacharide tetrapeptide and tripeptide murein units (uncrosslinked, middle of chain)  (periplasm)
   Genes: k141_30_427

3. Murein L,D-carboxypeptidase (murein4p3p) (periplasm), EC 3.4.17.13
   H2O + Two linked disacharide tetrapeptide and tripeptide murein units (uncrosslinked, middle of chain) -> D-Alanine + Two linked disacharide tripeptide murein units (uncrosslinked, middle of chain)  (periplasm)

4. Murein polymerizing transglycosylase
   2 Undecaprenyl-diphospho-N-acetylmuramoyl-(N-acetylglucosamine)-L-ala-D-glu-meso-2,6-diaminopimeloyl-D-ala-D-ala [cytosol] -> 2 H+ [cytosol] + Two linked disacharide pentapeptide murein units (uncrosslinked, middle of chain) [periplasm] + 2 Undecaprenyl diphosphate [cytosol]
   Genes: k141_10_142 or k141_28_435 or k141_30_353 or (k141_10_142 and k141_30_353) or (k141_28_435 and k141_30_353)

5. Murein crosslinking transpeptidase 1A:(A2pm->D-ala) (periplasm)
   Two linked disacharide pentapeptide murein units (uncrosslinked, middle of chain) -> D-Alanine + Two disacharide linked murein units, pentapeptide crosslinked tetrapeptide (A2pm->D-ala) (middle of chain)  (periplasm)
   Genes: k141_10_142 or k141_28_435 or k141_35_75 or (k141_10_142 and k141_35_75) or (k141_28_435 and k141_35_75)

6. Murein D,D-carboxypeptidase (murein5px4p) (periplasm), EC 3.4.16.4
   H2O + Two disacharide linked murein units, pentapeptide crosslinked tetrapeptide (A2pm->D-ala) (middle of chain) -> D-Alanine + Two disacharide linked murein units, tetrapeptide corsslinked tetrapeptide (A2pm->D-ala) (middle of chain)  (periplasm)
   Genes: k141_30_427

7. Murein crosslinking transpeptidase 1B:(A2pm->A2pm) (periplasm)
   Two linked disacharide pentapeptide murein units (uncrosslinked, middle of chain) -> D-Alanyl-D-alanine + Two disacharide linked murein units, pentapeptide corsslinked tripeptide (A2pm->A2pm) (middle of chain)  (periplasm)
   Genes: k141_10_142 or k141_28_435 or k141_35_75

8. Murein D,D-carboxypeptidase (murein5p5p) (periplasm), EC 3.4.16.4
   H2O + Two linked disacharide pentapeptide murein units (uncrosslinked, middle of chain) -> D-Alanine + Two linked disacharide pentapeptide and tetrapeptide murein units (uncrosslinked, middle of chain)  (periplasm)
   Genes: k141_30_427

9. Murein D,D-carboxypeptidase (murein5p4p) (periplasm), EC 3.4.16.4
   H2O + Two linked disacharide pentapeptide and tetrapeptide murein units (uncrosslinked, middle of chain) -> D-Alanine + Two linked disacharide tetrapeptide murein units (uncrosslinked, middle of chain)  (periplasm)
   Genes: k141_30_427

10. Murein L,D-carboxypeptidase (murein4p4p) (periplasm), EC 3.4.17.13
   H2O + Two linked disacharide tetrapeptide murein units (uncrosslinked, middle of chain) -> D-Alanine + Two linked disacharide tetrapeptide and tripeptide murein units (uncrosslinked, middle of chain)  (periplasm)

11. Murein polymerizing transglycosylase 2 (three linked units)
   Two linked disacharide pentapeptide murein units (uncrosslinked, middle of chain) [periplasm] + Undecaprenyl-diphospho-N-acetylmuramoyl-(N-acetylglucosamine)-L-ala-D-glu-meso-2,6-diaminopimeloyl-D-ala-D-ala [cytosol] -> H+ [cytosol] + Three linked disacharide pentapeptide murein units (uncrosslinked, middle of chain) [periplasm] + Undecaprenyl diphosphate [cytosol]
   Genes: k141_10_142 or k141_28_435 or k141_30_353 or (k141_10_142 and k141_30_353) or (k141_28_435 and k141_30_353)

12. Murein crosslinking transpeptidase 1A:(A2pm->D-ala) (periplasm)
   Three linked disacharide pentapeptide murein units (uncrosslinked, middle of chain) -> 2 D-Alanine + Three disacharide linked murein units (pentapeptide crosslinked tetrapeptide (A2pm->D-ala) tetrapeptide corsslinked tetrapeptide (A2pm->D-ala)) (middle of chain)  (periplasm)
   Genes: k141_10_142 or k141_28_435 or k141_35_75 or (k141_10_142 and k141_35_75) or (k141_28_435 and k141_35_75)

13. Murein D,D-carboxypeptidase (murein5px4px4p) (periplasm), EC 3.4.16.4
   H2O + Three disacharide linked murein units (pentapeptide crosslinked tetrapeptide (A2pm->D-ala) tetrapeptide corsslinked tetrapeptide (A2pm->D-ala)) (middle of chain) -> D-Alanine + Three disacharide linked murein units (tetrapeptide crosslinked tetrapeptide (A2pm->D-ala) & tetrapeptide corsslinked tetrapeptide (A2pm->D-ala)) (middle of chain)  (periplasm)
   Genes: k141_30_427

Subsystem: Murein Biosynthesis